1262988.0 (lanl/friendlyNets): Citrate cycle (TCA cycle)
Organism: Firmicutes bacterium CAG:95
7 reactions and 6 genes.
The model file names no subsystems; reactions are grouped by the subsystem or pathway that their identifiers have in BiGG, VMH, KEGG or MetaCyc, so a group may be only a fragment of its pathway.

- L-Malate ⇌ H2O + Fumarate in the cytosol. (S)-malate hydro-lyase (fumarate-forming) (EC 4.2.1.2), encoded by CDF06122.1 or CDF06123.1.
- Isocitrate + NADP ⇌ NADPH + H+ + Oxalosuccinate in the cytosol. Isocitrate:NADP+ oxidoreductase (decarboxylating) (EC 1.1.1.42), encoded by CDF08617.1.
- Oxalosuccinate + H+ → 2-Oxoglutarate + CO2 in the cytosol. oxalosuccinate carboxy-lyase (2-oxoglutarate-forming) (EC 1.1.1.42, 4.1.1.-), encoded by CDF08617.1.
- Isocitrate ⇌ cis-Aconitate + H2O in the cytosol. isocitrate hydro-lyase (cis-aconitate-forming) (EC 4.2.1.3), encoded by CDF08176.1.
- Citrate ⇌ H2O + cis-Aconitate in the cytosol. citrate hydro-lyase (cis-aconitate-forming) (EC 4.2.1.3, 4.2.1.4), encoded by CDF08176.1.
- H2O + Acetyl-CoA + Oxaloacetate → CoA + H+ + Citrate in the cytosol. acetyl-CoA:oxaloacetate C-acetyltransferase (thioester-hydrolysing) (EC 2.3.3.1, 2.3.3.16, 2.3.3.3), encoded by CDF08619.1 or CDF08625.1.
- ATP + CoA + Succinate → ADP + Phosphate + Succinyl-CoA in the cytosol. Succinate:CoA ligase (ADP-forming) (EC 6.2.1.5), no gene assigned.